One subsystem of AGORA2 Bacillus subtilis QB928, a genome-scale metabolic model of Bacillus subtilis QB928, version 2.01: 180 reactions and 30 genes (part 1 of 2).

- 14-methyl-hexa-decanoyl-ACP + Coenzyme A <=> acyl carrier protein + fa12coa,Anteiso-C17:0 CoA Anteisoheptadecanoyl-CoA in the cytosol. 14-methyl-hexa-decanoyl-ACP[acyl-carrier-protein] transferase (EC 2.3.1.180), encoded by B657_RS09315 or B657_RS09325 or B657_RS08705 or B657_RS09320. MetaNetX MNXR53361.
- 2-methylbutanoyl-CoA(4-) + acyl carrier protein <=> 2-methylbutanoyl-ACP,2-methylbutyryl-ACP + Coenzyme A in the cytosol. 2-methylbutanoyl-CoA[acyl-carrier-protein] transferase (EC 2.3.1.180), encoded by B657_RS09320 or B657_RS09315 or B657_RS09325 or B657_RS08705. MetaNetX MNXR53357.
- 12-methyl-tetra-decanoyl-ACP + Coenzyme A <=> acyl carrier protein + fa4coa,Anteiso-C15:0 CoA Anteisopentadecanoyl-CoA in the cytosol. 12-methyl-tetra-decanoyl-ACP[acyl-carrier-protein] transferase (EC 2.3.1.180), encoded by B657_RS09315 or B657_RS08705 or B657_RS09325 or B657_RS09320. MetaNetX MNXR53360.
- acyl carrier protein + isobutyryl-CoA(4-) <=> 2-methylpropionyl-ACP,isobutyryl-ACP + Coenzyme A in the cytosol. 2-methylpropionyl-CoA[acyl-carrier-protein] transferase (EC 2.3.1.180), encoded by B657_RS09320 or B657_RS09315 or B657_RS09325 or B657_RS08705. MetaNetX MNXR53359.
- 14-methyl-pentadecanoyl-ACP + Coenzyme A <=> acyl carrier protein + fa6coa,Iso-C16:0 CoA Isohexadecanoyl-CoA in the cytosol. 14-methyl-pentadecanoyl-ACP[acyl-carrier-protein] transferase (EC 2.3.1.180), encoded by B657_RS09315 or B657_RS08705 or B657_RS09325 or B657_RS09320. MetaNetX MNXR53365.
- 15-methyl-hexa-decanoyl-ACP + Coenzyme A <=> acyl carrier protein + fa11coa, Iso-C17:0 CoA Isoheptadecanoyl-CoA in the cytosol. 15-methyl-hexa-decanoyl-ACP[acyl-carrier-protein] transferase (EC 2.3.1.180), encoded by B657_RS09320 or B657_RS09315 or B657_RS09325 or B657_RS08705. MetaNetX MNXR53363.
- 13-methyl-tetra-decanoyl-ACP + Coenzyme A <=> acyl carrier protein + fa3coa,Iso-C15:0 CoA Isopentadecanoyl-CoA in the cytosol. 13-methyl-tetra-decanoyl-ACP[acyl-carrier-protein] transferase (EC 2.3.1.180), encoded by B657_RS09325 or B657_RS08705 or B657_RS09315 or B657_RS09320. MetaNetX MNXR53362.
- 12-methyl-tridecanoyl-ACP + Coenzyme A <=> acyl carrier protein + fa1coa,Iso-C14:0 CoA Isotetradecanoyl-CoA in the cytosol. 12-methyl-tridecanoyl-ACP[acyl-carrier-protein] transferase (EC 2.3.1.180), encoded by B657_RS09315 or B657_RS08705 or B657_RS09325 or B657_RS09320. MetaNetX MNXR53364.
- acyl carrier protein + Isovaleryl-CoA <=> 3-methylbutanoyl-ACP,isovaleryl-ACP + Coenzyme A in the cytosol. 3-methylbutanoyl-CoA[acyl-carrier-protein] transferase (EC 2.3.1.180), encoded by B657_RS09315 or B657_RS09325 or B657_RS08705 or B657_RS09320. MetaNetX MNXR53358.
- Coenzyme A + Palmitoyl-ACP (n-C16:0ACP) <=> acyl carrier protein + Palmitoyl-CoA (n-C16:0CoA) in the cytosol. hexadecanoyl-ACP[acyl-carrier-protein] transferase (EC 2.3.1.180), encoded by B657_RS09315 or B657_RS09325 or B657_RS08705 or B657_RS09320. MetaNetX MNXR78083.
- Coenzyme A + Octadecanoyl-ACP (n-C18:0ACP) <=> acyl carrier protein + Stearoyl-CoA (n-C18:0CoA) in the cytosol. stearyl-ACP[acyl-carrier-protein] transferase (EC 2.3.1.180), encoded by B657_RS09320 or B657_RS09315 or B657_RS09325 or B657_RS08705. MetaNetX MNXR53368.
- Coenzyme A + Myristoyl-ACP (n-C14:0ACP) <=> acyl carrier protein + Tetradecanoyl-CoA (n-C14:0CoA) in the cytosol. tetradecanoyl-ACP[acyl-carrier-protein] transferase (EC 2.3.1.180), encoded by B657_RS09325 or B657_RS08705 or B657_RS09315 or B657_RS09320. MetaNetX MNXR53366.
- 1-tetradecanoyl-sn-glycerol 3-phosphate + Tetradecanoyl-CoA (n-C14:0CoA) => Coenzyme A + 1,2-ditetradecanoyl-sn-glycerol 3-phosphate in the cytosol. myristoyl-1-acylglycerol-3-phosphate O-acyltransferase (EC 2.3.1.51), encoded by B657_RS05310. MetaNetX MNXR94333.
- CTP + proton + 1,2-ditetradecanoyl-sn-glycerol 3-phosphate => CDP-1,2-ditetradecanoylglycerol + Diphosphate in the cytosol. CDP-diacylglycerol synthetase (n-C14:0) (EC 2.7.7.41), encoded by B657_RS09030. MetaNetX MNXR82152.
- CDP-1,2-ditetradecanoylglycerol + Glycerol 3-phosphate => CMP + proton + Phosphatidylglycerophosphate (ditetradecanoyl, n-C14:0) in the cytosol. Phosphatidylglycerol synthase (n-C14:0) (EC 2.7.8.5), encoded by B657_RS09215. MetaNetX MNXR69693.
- CDP-1,2-ditetradecanoylglycerol + L-serine => CMP + proton + phosphatidylserine (ditetradecanoyl, n-C14:0) in the cytosol. Phosphatidylserine syntase (n-C14:0) (EC 2.7.8.8), encoded by B657_RS01415. MetaNetX MNXR69813.
- proton + phosphatidylserine (ditetradecanoyl, n-C14:0) => Carbon dioxide + phosphatidylethanolamine (ditetradecanoyl, n-C14:0) in the cytosol. Phosphatidylserine decarboxylase (n-C14:0) (EC 4.1.1.65), encoded by B657_RS01425. MetaNetX MNXR69802.
- 1-octadecanoyl-sn-glycerol 3-phosphate + Stearoyl-CoA (n-C18:0CoA) => Coenzyme A + 1,2-dioctadecanoyl-sn-glycerol 3-phosphate in the cytosol. stearoyl-1-acylglycerol-3-phosphate O-acyltransferase (EC 2.3.1.51), encoded by B657_RS05310. MetaNetX MNXR94334.
- CTP + proton + 1,2-dioctadecanoyl-sn-glycerol 3-phosphate => CDP-1,2-dioctadecanoylglycerol + Diphosphate in the cytosol. CDP-diacylglycerol synthetase (n-C18:0) (EC 2.7.7.41), encoded by B657_RS09030. MetaNetX MNXR82154.
- CDP-1,2-dioctadecanoylglycerol + Glycerol 3-phosphate => CMP + proton + Phosphatidylglycerophosphate (dioctadecanoyl, n-C18:0) in the cytosol. Phosphatidylglycerol synthase (n-C18:0) (EC 2.7.8.5), encoded by B657_RS09215. MetaNetX MNXR69698.
- Water + Phosphatidylglycerophosphate (dioctadecanoyl, n-C18:0) => Phosphatidylglycerol (dioctadecanoyl, n-C18:0) + hydrogenphosphate in the cytosol. phosphatidylglycerol phosphate phosphatase (n-C18:0) (EC 3.1.3.27), no gene assigned. MetaNetX MNXR69686.
- 2 Phosphatidylglycerol (dioctadecanoyl, n-C18:0) <=> cardiolipin (tetraoctadecanoyl, n-C18:0) + Glycerol in the cytosol. stearoyl-cardiolipin synthase (EC 2.7.8.-), encoded by B657_RS19365 or B657_RS19710 or B657_RS19685. MetaNetX MNXR80555.
- 2 Phosphatidylglycerol (ditetradecanoyl, n-C14:0) <=> cardiolipin (tetratetradecanoyl, n-C14:0) + Glycerol in the cytosol. myristoyl-cardiolipin synthase (EC 2.7.8.-), encoded by B657_RS19365 or B657_RS19685 or B657_RS19710. MetaNetX MNXR94338.
- 2 Phosphatidylglycerol (dihexadecanoyl, n-C16:0) <=> cardiolipin (tetrahexadecanoyl, n-C16:0) + Glycerol in the cytosol. palmitoyl-cardiolipin synthase (EC 2.7.8.-), encoded by B657_RS19685 or B657_RS19710 or B657_RS19365. MetaNetX MNXR80553.
- 2 Phosphatidylglycerol (12-methyl-tetradecanoyl, anteiso-C15) <=> cardiolipin (12-methyl-tetradecanoyl, anteiso-C15) + Glycerol in the cytosol. anteisopentadecanoyl-cardiolipin synthase (EC 2.7.8.-), encoded by B657_RS19365 or B657_RS19685 or B657_RS19710. MetaNetX MNXR80560.
- 2 Phosphatidylglycerol (14-methyl-hexadecanoyl, anteiso-C17) <=> cardiolipin (14-methyl-hexadecanoyl, anteiso-C17) + Glycerol in the cytosol. anteisoheptadecanoyl-cardiolipin synthase (EC 2.7.8.-), encoded by B657_RS19365 or B657_RS19710 or B657_RS19685. MetaNetX MNXR80557.
- 2 Phosphatidylglycerol (12-methyltridecanoyl, iso-C14) <=> cardiolipin (12-methyl-tridecanoyl, iso-C14) + Glycerol in the cytosol. isotetradecanoyl-cardiolipin synthase (EC 2.7.8.-), encoded by B657_RS19710 or B657_RS19685 or B657_RS19365. MetaNetX MNXR80558.
- 2 Phosphatidylglycerol (13-methyltetradecanoyl, iso-C15) <=> cardiolipin (13-methyl-tetradecanoyl, iso-C15) + Glycerol in the cytosol. isopentadecanoyl-cardiolipin synthase (EC 2.7.8.-), encoded by B657_RS19365 or B657_RS19710 or B657_RS19685. MetaNetX MNXR80559.
- 2 Phosphatidylglycerol (14-methylpentadecanoyl, iso-C16) <=> cardiolipin (14-methyl-pentadecanoyl, iso-C16) + Glycerol in the cytosol. isohexadecanoyl-cardiolipin synthase (EC 2.7.8.-), encoded by B657_RS19685 or B657_RS19710 or B657_RS19365. MetaNetX MNXR80561.
- 2 Phosphatidylglycerol (15-methyl-hexadecanoyl, iso-C17) <=> cardiolipin (15-methyl-hexadecanoyl, iso-C17) + Glycerol in the cytosol. isoheptadecanoyl-cardiolipin synthase (EC 2.7.8.-), encoded by B657_RS19365 or B657_RS19710 or B657_RS19685. MetaNetX MNXR80556.
- ATP + Glycerol => ADP + Glycerol 3-phosphate + proton in the cytosol. Glycerol Kinase (EC 2.7.1.30), encoded by B657_RS05185. Rhea 21647; KEGG R00847; MetaNetX MNXR100348.
- Dodecanoyl-ACP (n-C12:0ACP) + Glycerol 3-phosphate => 1-acyl-sn-glycerol 3-phosphate(2-) + acyl carrier protein in the cytosol. glycerol-3-phosphate acyltransferase (C12:0) (EC 2.3.1.15), encoded by B657_RS08700 and B657_RS09845. MetaNetX MNXR55513.
- 1-acyl-sn-glycerol 3-phosphate(2-) + Dodecanoyl-ACP (n-C12:0ACP) => acyl carrier protein + 1,2-didodecanoyl-sn-glycerol 3-phosphate in the cytosol. 1-tetradecanoyl-sn-glycerol 3-phosphate O-acyltransferase (n-C12:0) (EC 2.3.1.51), encoded by B657_RS05310. MetaNetX MNXR68311.
- CTP + proton + 1,2-didodecanoyl-sn-glycerol 3-phosphate => CDP-1,2-didodecanoylglycerol + Diphosphate in the cytosol. CDP-diacylglycerol synthetase (n-C12:0) (EC 2.7.7.41), encoded by B657_RS09030. MetaNetX MNXR68647.
- CDP-1,2-didodecanoylglycerol + Glycerol 3-phosphate => CMP + proton + Phosphatidylglycerophosphate (didodecanoyl, n-C12:0) in the cytosol. Phosphatidylglycerol synthase (n-C12:0) (EC 2.7.8.5), encoded by B657_RS09215. MetaNetX MNXR69692.
- CDP-1,2-didodecanoylglycerol + L-serine => CMP + proton + phosphatidylserine (didodecanoyl, n-C12:0) in the cytosol. Phosphatidylserine syntase (n-C12:0) (EC 2.7.8.8), encoded by B657_RS01415. MetaNetX MNXR69812.
- proton + phosphatidylserine (didodecanoyl, n-C12:0) => Carbon dioxide + phosphatidylethanolamine (didodecanoyl, n-C12:0) in the cytosol. Phosphatidylserine decarboxylase (n-C12:0) (EC 4.1.1.65), encoded by B657_RS01425. MetaNetX MNXR84034.
- 1-acyl-sn-glycerol 3-phosphate(2-) + Water => laurate + Glycerol 3-phosphate + proton in the cytosol. Lysophospholipase L1 (2-acylglycerophosphotidate, n-C12:0) (EC 3.1.1.5), encoded by B657_RS16080. MetaNetX MNXR3269.
- Glycerol 3-phosphate + Myristoyl-ACP (n-C14:0ACP) => 1-tetradecanoyl-sn-glycerol 3-phosphate + acyl carrier protein in the cytosol. glycerol-3-phosphate acyltransferase (C14:0) (EC 2.3.1.15), encoded by B657_RS09845 and B657_RS08700. MetaNetX MNXR69065.
- 1-tetradecanoyl-sn-glycerol 3-phosphate + Myristoyl-ACP (n-C14:0ACP) => acyl carrier protein + 1,2-ditetradecanoyl-sn-glycerol 3-phosphate in the cytosol. 1-tetradecanoyl-sn-glycerol 3-phosphate O-acyltransferase (n-C14:0) (EC 2.3.1.51), encoded by B657_RS05310. MetaNetX MNXR81582.
- 1-tetradecanoyl-sn-glycerol 3-phosphate + Water => Glycerol 3-phosphate + proton + tetradecanoate (n-C14:0) in the cytosol. Lysophospholipase L1 (2-acylglycerophosphotidate, n-C14:0) (EC 3.1.1.5), encoded by B657_RS16080. MetaNetX MNXR3270.
- Glycerol 3-phosphate + cis-tetradec-7-enoyl-[acyl-carrier protein] (n-C14:1) => 1-tetradec-7-enoyl-sn-glycerol 3-phosphate + acyl carrier protein in the cytosol. glycerol-3-phosphate acyltransferase (C14:1) (EC 2.3.1.15), encoded by B657_RS08700 and B657_RS09845. MetaNetX MNXR69066.
- 1-tetradec-7-enoyl-sn-glycerol 3-phosphate + cis-tetradec-7-enoyl-[acyl-carrier protein] (n-C14:1) => acyl carrier protein + 1,2-ditetradec-7-enoyl-sn-glycerol 3-phosphate in the cytosol. 1-tetradec-7-enoyl-sn-glycerol 3-phosphate O-acyltransferase (n-C14:1) (EC 2.3.1.51), encoded by B657_RS05310. MetaNetX MNXR68313.
- CTP + proton + 1,2-ditetradec-7-enoyl-sn-glycerol 3-phosphate => CDP-1,2-ditetradec-7-enoylglycerol + Diphosphate in the cytosol. CDP-diacylglycerol synthetase (n-C14:1) (EC 2.7.7.41), encoded by B657_RS09030. MetaNetX MNXR68649.
- CDP-1,2-ditetradec-7-enoylglycerol + Glycerol 3-phosphate => CMP + proton + Phosphatidylglycerophosphate (ditetradec-7-enoyl, n-C14:1) in the cytosol. Phosphatidylglycerol synthase (n-C14:1) (EC 2.7.8.5), encoded by B657_RS09215. MetaNetX MNXR69694.
- CDP-1,2-ditetradec-7-enoylglycerol + L-serine => CMP + proton + phosphatidylserine (ditetradec-7-enoyl, n-C14:1) in the cytosol. Phosphatidylserine syntase (n-C14:1) (EC 2.7.8.8), encoded by B657_RS01415. MetaNetX MNXR69814.
- proton + phosphatidylserine (ditetradec-7-enoyl, n-C14:1) => Carbon dioxide + phosphatidylethanolamine (ditetradec-7-enoyl, n-C14:1) in the cytosol. Phosphatidylserine decarboxylase (n-C14:1) (EC 4.1.1.65), encoded by B657_RS01425. MetaNetX MNXR94266.
- 1-tetradec-7-enoyl-sn-glycerol 3-phosphate + Water => Glycerol 3-phosphate + proton + tetradecenoate (n-C14:1) in the cytosol. Lysophospholipase L1 (2-acylglycerophosphotidate, n-C14:1) (EC 3.1.1.5), encoded by B657_RS16080. MetaNetX MNXR69333.
- Glycerol 3-phosphate + Palmitoyl-ACP (n-C16:0ACP) => 1-hexadecanoyl-sn-glycerol 3-phosphate + acyl carrier protein in the cytosol. glycerol-3-phosphate acyltransferase (C16:0) (EC 2.3.1.15), encoded by B657_RS09845 and B657_RS08700. MetaNetX MNXR69067.
- 1-hexadecanoyl-sn-glycerol 3-phosphate + Palmitoyl-CoA (n-C16:0CoA) => Coenzyme A + 1,2-dihexadecanoyl-sn-glycerol 3-phosphate in the cytosol. palmitoyl-1-acylglycerol-3-phosphate O-acyltransferase (EC 2.3.1.51), encoded by B657_RS05310. MetaNetX MNXR94332.
- CTP + proton + 1,2-dihexadecanoyl-sn-glycerol 3-phosphate => CDP-1,2-dihexadecanoylglycerol + Diphosphate in the cytosol. CDP-diacylglycerol synthetase (n-C16:0) (EC 2.7.7.41), encoded by B657_RS09030. MetaNetX MNXR82153.
- CDP-1,2-dihexadecanoylglycerol + Glycerol 3-phosphate => CMP + proton + Phosphatidylglycerophosphate (dihexadecanoyl, n-C16:0) in the cytosol. Phosphatidylglycerol synthase (n-C16:0) (EC 2.7.8.5), encoded by B657_RS09215. MetaNetX MNXR69695.
- CDP-1,2-dihexadecanoylglycerol + L-serine => CMP + proton + phosphatidylserine (dihexadecanoyl, n-C16:0) in the cytosol. Phosphatidylserine syntase (n-C16:0) (EC 2.7.8.8), encoded by B657_RS01415. MetaNetX MNXR69815.
- proton + phosphatidylserine (dihexadecanoyl, n-C16:0) => Carbon dioxide + phosphatidylethanolamine (dihexadecanoyl, n-C16:0) in the cytosol. Phosphatidylserine decarboxylase (n-C16:0) (EC 4.1.1.65), encoded by B657_RS01425. MetaNetX MNXR69804.
- 1-hexadecanoyl-sn-glycerol 3-phosphate + Palmitoyl-ACP (n-C16:0ACP) => acyl carrier protein + 1,2-dihexadecanoyl-sn-glycerol 3-phosphate in the cytosol. 1-hexadecanoyl-sn-glycerol 3-phosphate O-acyltransferase (n-C16:0) (EC 2.3.1.51), encoded by B657_RS05310. MetaNetX MNXR81583.
- 1-hexadecanoyl-sn-glycerol 3-phosphate + Water => Glycerol 3-phosphate + proton + Hexadecanoate (n-C16:0) in the cytosol. Lysophospholipase L1 (2-acylglycerophosphotidate, n-C16:0) (EC 3.1.1.5), encoded by B657_RS16080. MetaNetX MNXR69334.
- Glycerol 3-phosphate + cis-hexadec-9-enoyl-[acyl-carrier protein] (n-C16:1) => 1-hexadec-9-enoyl-sn-glycerol 3-phosphate + acyl carrier protein in the cytosol. glycerol-3-phosphate acyltransferase (C16:1) (EC 2.3.1.15), encoded by B657_RS08700 and B657_RS09845. MetaNetX MNXR82925.
- 1-hexadec-9-enoyl-sn-glycerol 3-phosphate + cis-hexadec-9-enoyl-[acyl-carrier protein] (n-C16:1) => acyl carrier protein + 1,2-dihexadec-9-enoyl-sn-glycerol 3-phosphate in the cytosol. 1-hexadec-7-enoyl-sn-glycerol 3-phosphate O-acyltransferase (n-C16:1) (EC 2.3.1.51), encoded by B657_RS05310. MetaNetX MNXR81585.
- CTP + proton + 1,2-dihexadec-9-enoyl-sn-glycerol 3-phosphate => CDP-1,2-dihexadec-9-enoylglycerol + Diphosphate in the cytosol. CDP-diacylglycerol synthetase (n-C16:1) (EC 2.7.7.41), encoded by B657_RS09030. MetaNetX MNXR68652.
- CDP-1,2-dihexadec-9-enoylglycerol + Glycerol 3-phosphate => CMP + proton + Phosphatidylglycerophosphate (dihexadec-9-enoyl, n-C16:1) in the cytosol. Phosphatidylglycerol synthase (n-C16:1) (EC 2.7.8.5), encoded by B657_RS09215. MetaNetX MNXR69697.
- CDP-1,2-dihexadec-9-enoylglycerol + L-serine => CMP + proton + phosphatidylserine (dihexadec-9-enoyl, n-C16:1) in the cytosol. Phosphatidylserine syntase (n-C16:1) (EC 2.7.8.8), encoded by B657_RS01415. MetaNetX MNXR69816.
- proton + phosphatidylserine (dihexadec-9-enoyl, n-C16:1) => Carbon dioxide + phosphatidylethanolamine (dihexadec-9enoyl, n-C16:1) in the cytosol. Phosphatidylserine decarboxylase (n-C16:1) (EC 4.1.1.65), encoded by B657_RS01425. MetaNetX MNXR84036.
- 1-hexadec-9-enoyl-sn-glycerol 3-phosphate + Water => Glycerol 3-phosphate + proton + Hexadecenoate (n-C16:1) in the cytosol. Lysophospholipase L1 (2-acylglycerophosphotidate, n-C16:1) (EC 3.1.1.5), encoded by B657_RS16080. MetaNetX MNXR80380.
- Glycerol 3-phosphate + Octadecanoyl-ACP (n-C18:0ACP) => 1-octadecanoyl-sn-glycerol 3-phosphate + acyl carrier protein in the cytosol. glycerol-3-phosphate acyltransferase (C18:0) (EC 2.3.1.15), encoded by B657_RS08700 and B657_RS09845. MetaNetX MNXR82926.
- 1-octadecanoyl-sn-glycerol 3-phosphate + Octadecanoyl-ACP (n-C18:0ACP) => acyl carrier protein + 1,2-dioctadecanoyl-sn-glycerol 3-phosphate in the cytosol. 1-octadecanoyl-sn-glycerol 3-phosphate O-acyltransferase (n-C18:0) (EC 2.3.1.51), encoded by B657_RS05310. MetaNetX MNXR81586.
- 1-octadecanoyl-sn-glycerol 3-phosphate + Water => Glycerol 3-phosphate + proton + octadecanoate (n-C18:0) in the cytosol. Lysophospholipase L1 (2-acylglycerophosphotidate, n-C18:0) (EC 3.1.1.5), encoded by B657_RS16080. MetaNetX MNXR69336.
- Glycerol 3-phosphate + cis-octadec-11-enoyl-[acyl-carrier protein] (n-C18:1) => 1-octadec-11-enoyl-sn-glycerol 3-phosphate + acyl carrier protein in the cytosol. glycerol-3-phosphate acyltransferase (C18:1) (EC 2.3.1.15), encoded by B657_RS09845 and B657_RS08700. MetaNetX MNXR82928.
- 1-octadec-11-enoyl-sn-glycerol 3-phosphate + cis-octadec-11-enoyl-[acyl-carrier protein] (n-C18:1) => acyl carrier protein + 1,2-dioctadec-11-enoyl-sn-glycerol 3-phosphate in the cytosol. 1-octadec-7-enoyl-sn-glycerol 3-phosphate O-acyltransferase (n-C18:1) (EC 2.3.1.51), encoded by B657_RS05310. MetaNetX MNXR81588.
- CTP + proton + 1,2-dioctadec-11-enoyl-sn-glycerol 3-phosphate => CDP-1,2-dioctadec-11-enoylglycerol + Diphosphate in the cytosol. CDP-diacylglycerol synthetase (n-C18:1) (EC 2.7.7.41), encoded by B657_RS09030. MetaNetX MNXR68654.
- CDP-1,2-dioctadec-11-enoylglycerol + Glycerol 3-phosphate => CMP + proton + Phosphatidylglycerophosphate (dioctadec-11-enoyl, n-C18:1) in the cytosol. Phosphatidylglycerol synthase (n-C18:1) (EC 2.7.8.5), encoded by B657_RS09215. MetaNetX MNXR69699.
- CDP-1,2-dioctadec-11-enoylglycerol + L-serine => CMP + proton + phosphatidylserine (dioctadec-11-enoyl, n-C18:1) in the cytosol. Phosphatidylserine syntase (n-C18:1) (EC 2.7.8.8), encoded by B657_RS01415. MetaNetX MNXR69818.
- proton + phosphatidylserine (dioctadec-11-enoyl, n-C18:1) => Carbon dioxide + phosphatidylethanolamine (dioctadec-11-enoyl, n-C18:1) in the cytosol. Phosphatidylserine decarboxylase (n-C18:1) (EC 4.1.1.65), encoded by B657_RS01425. MetaNetX MNXR69807.
- 1-octadec-11-enoyl-sn-glycerol 3-phosphate + Water => Glycerol 3-phosphate + proton + octadecenoate (n-C18:1) in the cytosol. Lysophospholipase L1 (2-acylglycerophosphotidate, n-C18:1) (EC 3.1.1.5), encoded by B657_RS16080. MetaNetX MNXR69337.
- fa4coa,Anteiso-C15:0 CoA Anteisopentadecanoyl-CoA + Glycerol 3-phosphate + proton => 1-anteisopentadecanoyl-sn-glycerol 3-phosphate (12-methyl-tetradecanoyl, anteiso-C15) + Coenzyme A in the cytosol. anteisopentadecanoyl-glycerol-3-phosphate O-acyltransferase (EC 2.3.1.15), encoded by B657_RS09845 and B657_RS08700. MetaNetX MNXR28666.
- 1-anteisopentadecanoyl-sn-glycerol 3-phosphate (12-methyl-tetradecanoyl, anteiso-C15) + fa4coa,Anteiso-C15:0 CoA Anteisopentadecanoyl-CoA => Coenzyme A + proton + 1,2-dianteisopentadecanoyl-sn-glycerol 3-phosphate (12-methyl-tetradecanoyl, anteiso-C15) in the cytosol. anteisopentadecanoyl-1-acylglycerol-3-phosphate O-acyltransferase (EC 2.3.1.51), encoded by B657_RS05310. MetaNetX MNXR28675.
- CTP + proton + 1,2-dianteisopentadecanoyl-sn-glycerol 3-phosphate (12-methyl-tetradecanoyl, anteiso-C15) => CDP-1,2-dianteisopentadecanoylglycerol (12-methyl-tetradecanoyl, anteiso-C15) + Diphosphate in the cytosol. anteisopentadecanoyl-phosphatidate cytidylyltransferase (EC 2.7.7.41), encoded by B657_RS09030. MetaNetX MNXR80505.
- CDP-1,2-dianteisopentadecanoylglycerol (12-methyl-tetradecanoyl, anteiso-C15) + Glycerol 3-phosphate => CMP + proton + Phosphatidylglycerophosphate (12-methyl-tetradecanoyl, anteiso-C15) in the cytosol. anteisopentadecanoyl-CDPdiacylglycerolsn-glycerol-3-phosphate 3-phosphatidyltransferase (EC 2.7.8.5), encoded by B657_RS09215. MetaNetX MNXR28720.
- CDP-1,2-dianteisopentadecanoylglycerol (12-methyl-tetradecanoyl, anteiso-C15) + L-serine => CMP + proton + Phosphatidylserine (12-methyl-tetradecanoyl, anteiso-C15) in the cytosol. anteisopentadecanoyl-CDPdiacylglycerol-serine O-phosphatidyltransferase (EC 2.7.8.8), encoded by B657_RS01415. MetaNetX MNXR28687.
- proton + Phosphatidylserine (12-methyl-tetradecanoyl, anteiso-C15) => Carbon dioxide + Phosphatidylethanolamine (12-methyl-tetradecanoyl, anteiso-C15) in the cytosol. anteisopentadecanoyl-phosphatidylserine decarboxylase (EC 4.1.1.65), encoded by B657_RS01425. MetaNetX MNXR28693.
- fa12coa,Anteiso-C17:0 CoA Anteisoheptadecanoyl-CoA + Glycerol 3-phosphate => 1-anteisoheptadecanoyl-sn-glycerol 3-phosphate (14-methyl-hexadecanoyl, anteiso-C17) + Coenzyme A in the cytosol. anteisoheptadecanoyl-glycerol-3-phosphate O-acyltransferase (EC 2.3.1.15), encoded by B657_RS09845 and B657_RS08700. MetaNetX MNXR28663.
- 1-anteisoheptadecanoyl-sn-glycerol 3-phosphate (14-methyl-hexadecanoyl, anteiso-C17) + fa12coa,Anteiso-C17:0 CoA Anteisoheptadecanoyl-CoA => Coenzyme A + 1,2-dianteisoheptadecanoyl-sn-glycerol 3-phosphate (14-methyl-hexadecanoyl, anteiso-C17) in the cytosol. anteisoheptadecanoyl-1-acylglycerol-3-phosphate O-acyltransferase (EC 2.3.1.51), encoded by B657_RS05310. MetaNetX MNXR28671.
- CTP + proton + 1,2-dianteisoheptadecanoyl-sn-glycerol 3-phosphate (14-methyl-hexadecanoyl, anteiso-C17) => CDP-1,2-dianteisoheptadecanoylglycerol (14-methyl-hexadecanoyl, anteiso-C17) + Diphosphate in the cytosol. anteisoheptadecanoyl-phosphatidate cytidylyltransferase (EC 2.7.7.41), encoded by B657_RS09030. MetaNetX MNXR80502.
- CDP-1,2-dianteisoheptadecanoylglycerol (14-methyl-hexadecanoyl, anteiso-C17) + Glycerol 3-phosphate => CMP + proton + Phosphatidylglycerophosphate (14-methyl-hexadecanoyl, anteiso-C17) in the cytosol. anteisoheptadecanoyl-CDPdiacylglycerolsn-glycerol-3-phosphate 3-phosphatidyltransferase (EC 2.7.8.5), encoded by B657_RS09215. MetaNetX MNXR28717.
- Water + Phosphatidylglycerophosphate (14-methyl-hexadecanoyl, anteiso-C17) => Phosphatidylglycerol (14-methyl-hexadecanoyl, anteiso-C17) + hydrogenphosphate in the cytosol. anteisoheptadecanoyl-Phosphatidylglycerophosphate phosphohydrolase (EC 3.1.3.27), no gene assigned. MetaNetX MNXR28723.
- CDP-1,2-dianteisoheptadecanoylglycerol (14-methyl-hexadecanoyl, anteiso-C17) + L-serine => CMP + proton + Phosphatidylserine (14-methyl-hexadecanoyl, anteiso-C17) in the cytosol. anteisoheptadecanoyl-CDPdiacylglycerol-serine O-phosphatidyltransferase (EC 2.7.8.8), encoded by B657_RS01415. MetaNetX MNXR28684.
- proton + Phosphatidylserine (14-methyl-hexadecanoyl, anteiso-C17) => Carbon dioxide + Phosphatidylethanolamine (14-methyl-hexadecanoyl, anteiso-C17) in the cytosol. anteisoheptadecanoyl-phosphatidylserine decarboxylase (EC 4.1.1.65), encoded by B657_RS01425. MetaNetX MNXR28690.
- Water + 1,2-dianteisoheptadecanoyl-sn-glycerol 3-phosphate (14-methyl-hexadecanoyl, anteiso-C17) => 1,2-Dianteisoheptadecanoyl-sn-glycerol + hydrogenphosphate in the cytosol. anteisoheptadecanoyl-phosphatidic acid phosphatase (EC 3.1.3.4), no gene assigned. MetaNetX MNXR28696.
- 1,2-Dianteisoheptadecanoyl-sn-glycerol + UDPglucose <=> proton + Monoglucosyl-1,2 dianteisoheptadecanoylglycerol + UDP in the cytosol. anteisoheptadecanoyl-UDP-glucosyltransferase (monoglucosyl), encoded by B657_RS11930 or B657_RS07345. MetaNetX MNXR80529.
- Monoglucosyl-1,2 dianteisoheptadecanoylglycerol + UDPglucose <=> Diglucosyl-1,2 dianteisoheptadecanoylglycerol + proton + UDP in the cytosol. anteisoheptadecanoyl-UDP-glucosyltransferase (diglucosyl), encoded by B657_RS11930 or B657_RS07345. MetaNetX MNXR80520.
- 1,2-Dianteisoheptadecanoyl-sn-glycerol + ATP => ADP + proton + 1,2-dianteisoheptadecanoyl-sn-glycerol 3-phosphate (14-methyl-hexadecanoyl, anteiso-C17) in the cytosol. anteisoheptadecanoyl-Diacylglycerol kinase (EC 2.7.1.107), encoded by B657_RS13695. MetaNetX MNXR28711.

Subsystem: Glycerophospholipid metabolism